iGC535_Benzene (abzuniga22/gem3), a genome-scale metabolic model of Nitrosomonas europaea: subsystems with one or two reactions

Valine, leucine and isoleucine degradation
1. 2-aceto-2-hydroxybutanoate synthase, EC 2.2.1.6
   2-Oxobutanoate + H+ + Pyruvate => (S)-2-Aceto-2-hydroxybutanoate + CO2  (cytosol)
   Genes: (ALW85_RS06895) and (ALW85_RS06900)

Folate biosynthesis
1. 4-amino-4-deoxychorismate synthase, EC 2.6.1.85
   Chorismate + L-Glutamine => 4-amino-4-deoxychorismate + L-Glutamate  (cytosol)
   Genes: ALW85_RS00085 and ALW85_RS11225
2. TetrahydrofolateL glutamate gamma ligase  ADP forming, EC 6.3.2.17
   ATP + L-Glutamate + 5,6,7,8-Tetrahydrofolate <=> ADP + H+ + Phosphate + Tetrahydrofolyl Glu 2  (cytosol)
   Genes: ALW85_RS03635

Sulfur Metabolism
1. Sulfate adenyltransferase, EC 2.7.7.4
   ATP + GTP + H2O + Sulfate => Adenosine 5'-phosphosulfate + GDP + Phosphate + Diphosphate  (cytosol)
   Genes: (ALW85_RS04480) and (ALW85_RS04485)
2. Adenosine 5'-phosphosulfate reductase;, EC 1.8.4.10
   Adenosine 5'-phosphosulfate + Reduced thioredoxin <=> AMP + 2 H+ + Sulfite + Oxidized thioredoxin  (cytosol)
   Genes: ALW85_RS04475

Porphyrin and chlorophyll metabolism
1. Precorrin-6Y C5,15-methyltransferase (decarboxylating), EC 2.1.1.132
   2 S-Adenosyl-L-methionine + Cobalt-dihydro-precorrin 6 => 2 S-Adenosyl-L-homocysteine + CO2 + Cobalt-precorrin 8 + H+  (cytosol)
2. Oxygen Independent coproporphyrinogen-III oxidase
   2 S-Adenosyl-L-methionine + Coproporphyrinogen III + 2 Ferredoxin (oxidized form 4:2) + 2 NADPH => 2 CO2 + 2 5'-Deoxyadenosine + 2 Ferredoxin (reduced form 4:2) + 2 H+ + 2 L-Methionine + 2 NADP+ + Protoporphyrinogen IX  (cytosol)
   Genes: ALW85_RS01470

Riboflavin Metabolism
1. Diaminohydroxyphosphoribosylaminopyrimidine deaminase
   2 5 Diamino 6 hydroxy 4 5 phosphoribosylamino pyrimidine + H+ + H2O => 5-Amino-6-(5'-phosphoribosylamino)uracil + Ammonium  (cytosol)
   Genes: ALW85_RS04145

Fatty Acid Metabolism
1. Fatty acid  CoA ligase  hexadecanoate, EC 6.2.1.3
   ATP + CoA + Hexadecanoate (n-C16:0) <=> AMP + Palmitoyl-CoA (n-C16:0CoA) + Diphosphate  (cytosol)
   Genes: (ALW85_RS05840) or (ALW85_RS12250) or (ALW85_RS11680) or (ALW85_RS08090)
2. Fatty acid  CoA ligase  octadecanoate, EC 6.2.1.3
   ATP + CoA + Octadecanoate (n-C18:0) <=> AMP + Diphosphate + Stearoyl-CoA (n-C18:0CoA)  (cytosol)
   Genes: (ALW85_RS05840) or (ALW85_RS12250) or (ALW85_RS11680) or (ALW85_RS08090)

Teichoic acid biosynthesis
1. Glycerol-3-phosphate cytidylyltransferase, EC 2.7.7.39
   CTP + Glycerol 3-phosphate + H+ => CDPglycerol + Diphosphate  (cytosol)
2. Glycerol techoic acid synthesis (D-ala, n=25)
   25 D-Alanine + 25 ATP + 25 CDPglycerol + UDP-N-acetyl-D-mannosamine => 25 AMP + 25 CMP + 26 H+ + 25 Diphosphate + Glycerol teichoic acid (n=25), unlinked, D-ala (specific CL) + UDP  (cytosol)

Other
1. HCO3 equilibration reaction, EC 4.2.1.1
   CO2 + H2O <=> Bicarbonate + H+  (cytosol)
   Genes: ((ALW85_RS03185) and (ALW85_RS10025)) or (ALW85_RS06265)

Energy Metabolism
1. Ferredoxin NADPH linked hydrogenase
   Ferredoxin (oxidized form 4:2) + 2 Hydrogen + NADP+ <=> Ferredoxin (reduced form 4:2) + 3 H+ + NADPH  (cytosol)
   Genes: ALW85_RS04490
2. Ferredoxin NADH linked hydrogenase
   Ferredoxin (reduced form 4:2) + 3 H+ + NADH => Ferredoxin (oxidized form 4:2) + 2 Hydrogen + NAD+  (cytosol)
   Genes: (ALW85_RS11230) and (ALW85_RS12015) Closed in the default model.

Fructose and Mannose Metabolism
1. Lacaldehyde reductase (S-propane-1,2-diol forming), EC 1.1.1.77
   H+ + L-Lactaldehyde + NADH <=> (S)-Propane-1,2-diol + NAD+  (cytosol)
   Genes: ALW85_RS03255
2. Mannose-1-phosphate guanylyltransferase (GDP), EC 2.7.7.22
   GDP + H+ + D-Mannose 1-phosphate => GDP-D-mannose + Phosphate  (cytosol)
   Genes: ALW85_RS11755

Glycine and Serine Metabolism
1. Phosphoserine phosphatase (L-serine), EC 3.1.3.3
   H2O + O-Phospho-L-serine => Phosphate + L-Serine  (cytosol)
   Genes: (ALW85_RS02320) or (ALW85_RS00535)

Porphyrin and Chlorophyll Metabolism
1. Alpha-ribazole 5-phosphate phosphatase, EC 3.1.3.73
   N1-(5-Phospho-alpha-D-ribosyl)-5,6-dimethylbenzimidazole + H2O => Phosphate + N1-(alpha-D-ribosyl)-5,6-dimethylbenzimidazole  (cytosol)

Selenocompound metabolism
1. Selenophosphate synthase, EC 2.7.9.3
   ATP + H2O + Selenide => AMP + Phosphate + Selenophosphate  (cytosol)
   Genes: ALW85_RS03835

Thiamine Metabolism
1. Thiamine-phosphate diphosphorylase, EC 2.5.1.3
   2-Methyl-4-amino-5-hydroxymethylpyrimidine diphosphate + 4-Methyl-5-(2-phosphoethyl)-thiazole + H+ => Diphosphate + Thiamin monophosphate  (cytosol)
   Genes: ALW85_RS07455

Terpenoid backbone biosynthesis
1. Undecaprenyl diphosphate synthase, EC 2.5.1, 2.5.1.31, 2.5.1.
   Farnesyl diphosphate + 8 Isopentenyl diphosphate => 8 Diphosphate + Undecaprenyl diphosphate  (cytosol)
   Genes: ALW85_RS08920

Pyruvate Metabolism
1. Acetyl-CoA synthetase, EC 6.2.1.1
   Acetate + ATP + CoA => Acetyl-CoA + AMP + Diphosphate  (cytosol)
   Genes: ALW85_RS12210
   Note: Reaction included by getModelFromHomology
2. Alcohol dehydrogenase (ethanol), EC 1.1.1.1, 1.1.1.71
   NAD+ + Ethanol <=> Acetaldehyde + H+ + NADH  (cytosol)
   Genes: ALW85_RS04295
   Note: Reaction included by getModelFromHomology

Methylglyoxal Metabolism
1. Hydroxyacylglutathione hydrolase, EC 3.1.2.6
   H2O + (R)-S-Lactoylglutathione => H+ + D-Lactate + Reduced glutathione  (cytosol)
   Genes: ALW85_RS00730
   Note: Reaction included by getModelFromHomology

Valine, Leucine, and Isoleucine Metabolism
1. Leucine transaminase (irreversible), EC 2.6.1.42, 2.6.1.6, 2.6.1.67
   4-Methyl-2-oxopentanoate + L-Glutamate => 2-Oxoglutarate + L-Leucine  (cytosol)
   Genes: ALW85_RS09855
   Note: Reaction included by getModelFromHomology

Methionine Metabolism
1. L-methionine-S-oxide reductase, EC 1.8.4.13, 1.8.4.14
   Reduced thioredoxin + L-Methionine Sulfoxide => H2O + L-Methionine + Oxidized thioredoxin  (cytosol)
   Genes: ALW85_RS05390 and ALW85_RS08855
   Note: Reaction included by getModelFromHomology
2. L-methionine-R-sulfoxide reductase, EC 1.8.4.14
   Reduced thioredoxin + L-methionine-R-sulfoxide => H2O + L-Methionine + Oxidized thioredoxin  (cytosol)
   Genes: ALW85_RS05390 and ALW85_RS08855
   Note: Reaction included by getModelFromHomology

iron metabolism
1. Iron transporter
   Iron [exit] <=> Iron [periplasm]
   Genes: ALW85_RS03760 or ALW85_RS09295
   Note: Reaction included by getModelFromHomology
2. Iron transporter
   Iron [periplasm] <=> Iron [cytosol]
   Genes: ALW85_RS03760 or ALW85_RS09295
   Note: Reaction included by getModelFromHomology

pyruvate metabolism
1. Glyoxalase I; Ni-dependent, EC 4.4.1.5
   (R)-S-Lactoylglutathione <=> Reduced glutathione + Methylglyoxal  (cytosol)
   Genes: ALW85_RS07470
   Note: Reaction included by getModelFromHomology

Vitamin B6 metabolism
1. Pyrodoxine-5-phosphate synthase a
   NAD+ + O-Phospho-4-hydroxy-L-threonine => H+ + NADH + 2-Amino-3-oxo-4-phosphonooxybutyrate  (cytosol)
   Genes: ALW85_RS04615

Cysteine and methionine metabolism
1. ADENOSYL HOMOCYSTEINASE
   S-Adenosyl-L-homocysteine + H2O => L-Homocysteine + Adenosine  (cytosol)
   Genes: ALW85_RS03455

Fructose and mannose metabolism
1. D Fructose 1 phosphate D glyceraldehyde 3 phosphate lyase, EC 4.1.2.13
   D-Fructose 1-phosphate <=> Dihydroxyacetone phosphate + D-Glyceraldehyde  (cytosol)
   Genes: ALW85_RS01710

Transport, Outer Membrane
1. Methane Transport(extracellular via diffusion)
   Methane [exit] <=> Methane [periplasm]
2. Benzaldehyde transport via diffusion (Extra-organism to periplasm)
   Benzaldehyde [periplasm] <=> Benzaldehyde [exit]
   Genes: ALW85_RS13290 or ALW85_RS05345

Methane metabolism
1. Methane oxidation
   O2 [periplasm] + Ubiquinol-8 [cytosol] + Methane [periplasm] => H2O [periplasm] + Ubiquinone-8 [cytosol] + Methanol [periplasm]
   Genes: (ALW85_RS04935) and (ALW85_RS04940) and (ALW85_RS04945) and (ALW85_RS10745) and (ALW85_RS10750) and (ALW85_RS10755)

Transport Outer Membrane Porin
1. Benzene transport via diffusion extracellular to periplasm
   Benzene [exit] <=> Benzene [periplasm]
2. Hydroquinone transport via diffusion (extra-organism to periplasm)
   Hydroquinone [periplasm] <=> Hydroquinone [exit]

Nitrogen Metabolism
1. Dissimilatory nitrite reductase (NO-forming)
   2 H+ + nitrite + Cytochrome c552 reduced => H2O + Nitric oxide + Cytochrome c552 oxidized  (periplasm)
   Genes: ALW85_RS04840
2. Nitric Oxide Reductase
   2 H+ + 2 Nitric oxide + 2 Cytochrome c552 reduced => H2O + Nitrous oxide + 2 Cytochrome c552 oxidized  (periplasm)
   Genes: (ALW85_RS10425) and (ALW85_RS10430)

Photorespiration/Glyoxylate Degredation
1. Alanine glyoxylate aminotransferase  irreversible, EC 2.6.1.44
   L-Alanine + Glyoxylate => Glycine + Pyruvate  (cytosol)
   Genes: ALW85_RS00190